Vitamin B6 metabolism in Leuconostoc mesenteroides subsp. cremoris ATCC 19254
Subsystem of AGORA 1.03 Leuconostoc mesenteroides subsp. cremoris ATCC 19254, a genome-scale metabolic model of Leuconostoc mesenteroides subsp. cremoris ATCC 19254. It holds 10 reactions and 3 genes.

- D-Erythrose 4-phosphate + H2O + NAD+ <=> 4-Phospho-D-erythronate + 2 H+ + NADH in the cytosol. Erythrose 4-phosphate dehydrogenase (EC 1.2.1.72), encoded by 586220.3.peg.1430.
- 4-Phospho-D-erythronate + NAD+ <=> H+ + NADH + 2-Oxo-3-hydroxy-4-phosphobutanoate in the cytosol. Erythronate 4-phosphate (4per) dehydrogenase (EC 1.1.1.290), no gene assigned.
- L-glutamate(1-) + 2-Oxo-3-hydroxy-4-phosphobutanoate <=> 2-Oxoglutarate + O-Phospho-4-hydroxy-L-threonine in the cytosol. O-Phospho-4-hydroxy-L-threonine:2-oxoglutarate aminotransferase (EC 2.6.1.52), encoded by 586220.3.peg.284.
- H2O + O-Phospho-4-hydroxy-L-threonine => 4-Hydroxy-L-threonine + phosphate in the cytosol. 4-Hydroxy-L-threonine synthase (EC 4.2.3, 4.2.3.1), encoded by 586220.3.peg.910.
- NAD+ + O-Phospho-4-hydroxy-L-threonine <=> 2-Amino-3-oxo-4-phosphonooxybutyrate + H+ + NADH in the cytosol. NAD-dependent threonine 4-phosphate dehydrogenase, no gene assigned.
- 2-Amino-3-oxo-4-phosphonooxybutyrate + H+ => 3-Amino-2-oxopropyl phosphate + CO2 in the cytosol. 4-hydroxythreonine-4-phosphate dehydrogenase, no gene assigned.
- 3-Amino-2-oxopropyl phosphate + 1-deoxy-D-xylulose 5-phosphate => 2 H2O + H+ + Pyridoxine 5-phosphate + phosphate in the cytosol. pyridoxine 5-phosphate synthase, no gene assigned.
- NAD+ + Pyridoxine 5-phosphate => H+ + NADH + Pyridoxal 5-phosphate in the cytosol. pyridoxine 5-phosphate oxidase (anaerboic, no gene assigned.
- H2O + Pyridoxine 5-phosphate => phosphate + Pyridoxine in the cytosol. Pyridoxine 5-Phosphate Phosphatase (EC 3.1.3.74), no gene assigned.
- ATP + Pyridoxal => ADP + H+ + Pyridoxal 5-phosphate in the cytosol. Pyridoxal Kinase (EC 2.7.1.35), no gene assigned.

Genes: 586220.3.peg.910, 586220.3.peg.1430, 586220.3.peg.284